AGORA2 Enterobacter aerogenes FGI35: Phenylalanine metabolism
Organism: Enterobacter aerogenes FGI35
23 reactions and 47 genes.

1. L-Arogenate hydro-lyase (AROH), EC 4.2.1.51
   L-Arogenate + H+ -> CO2 + H2O + L-phenylalanine  (cytosol)
   Genes: 685445.4.1333_14.peg

2. Phenylalanine Transaminase (PHETA1), EC 2.6.1.1, 2.6.1.42, 2.6.1.5, 2.6.1.57, 2.6.1.58, 2.6.1.9
   2-Oxoglutarate + L-phenylalanine <-> L-glutamate + keto-phenylpyruvate  (cytosol)
   Genes: 685445.4.1310_21.peg or 685445.4.1806_20.peg or 685445.4.1836_21.peg or 685445.4.2321_21.peg or 685445.4.2341_21.peg or 685445.4.2695_21.peg or 685445.4.3395_21.peg or 685445.4.3865_21.peg or 685445.4.3872_21.peg or 685445.4.4416_21.peg or 685445.4.4707_16.peg

3. 3,4-Dihydroxy-L-phenylalanine:2-oxoglutarate aminotransferase (DHPHEOGAT)
   2 L-dopa + 2 2-Oxoglutarate <-> 2 3-(4-hydroxyphenyl)pyruvate + 2 L-glutamate + O2  (cytosol)
   Genes: WP_020079259.1

4. L-arogenate aminotransferase (LAGAT)
   L-Arogenate + 2-Oxoglutarate <-> L-glutamate + Prephenate  (cytosol)
   Genes: ygjG [WP_020077886.1] or ENTAE_RS0104215

5. L-arogenate:2-oxoglutarate aminotransferase (LARGNAT), EC 2.6.1.57
   L-Arogenate + Oxaloacetate <-> L-aspartate + Prephenate  (cytosol)
   Genes: 685445.4.1310_21.peg or 685445.4.1806_20.peg or 685445.4.1836_21.peg or 685445.4.2321_21.peg or 685445.4.2341_21.peg or 685445.4.2695_21.peg or 685445.4.3395_21.peg or 685445.4.3865_21.peg or 685445.4.3872_21.peg or 685445.4.4416_21.peg or 685445.4.4707_16.peg

6. prephenate dehydratase (PPNDH), EC 4.2.1.51
   H+ + Prephenate -> CO2 + H2O + keto-phenylpyruvate  (cytosol)
   Genes: 685445.4.1333_14.peg or 685445.4.1385_10_13.peg

7. Phenylpyruvate:Oxygen Oxidoreductase (Hydroxylating, Decarboxylating) (PPOR), EC 1.13.11.27
   O2 + keto-phenylpyruvate -> 2-Hydroxyphenylacetate + CO2  (cytosol)
   Genes: (ENTAE_RS0115295 or ENTAE_RS0115290 or WP_020079083.1) or (ENTAE_RS0115295 or ENTAE_RS0115290 or WP_020079083.1)

8. L-Phenylalanine Carboxy-Lyase (PHYCBOXL), EC 4.1.1.28, 4.1.1.53
   H+ + L-phenylalanine -> CO2 + 2-phenylethanamine  (cytosol)
   Genes: ENTAE_RS0100355 or ppc [WP_015368915.1]

9. L-Phenylalanine ammonia-lyase (PhAL)
   L-phenylalanine <-> trans-Cinnamate + Ammonium  (cytosol)
   Genes: ENTAE_RS0118090 or WP_020079322.1

10. 3-deoxy-D-arabino-heptulosonate 7-phosphate synthetase (DDPA), EC 4.1.2.15
   D-Erythrose 4-phosphate + H2O + Phosphoenolpyruvate -> 2-Dehydro-3-deoxy-D-arabino-heptonate 7-phosphate + phosphate  (cytosol)
   Genes: unknown gene and (ENTAE_RS0118225 or ENTAE_RS0106995 or ENTAE_RS0115410) and unknown gene

11. 3-dehydroquinate synthase (DHQS), EC 4.2.3.4
   2-Dehydro-3-deoxy-D-arabino-heptonate 7-phosphate -> 3-Dehydroquinate + phosphate  (cytosol)
   Genes: aroB [WP_015369386.1] or ENTAE_RS0102890

12. 3-dehydroquinate dehydratase, irreversible (DHQTi), EC 4.2.1.10
   3-Dehydroquinate -> 3-Dehydroshikimate + H2O  (cytosol)
   Genes: ENTAE_RS0121430 or ENTAE_RS0103380 or aroQ [WP_015369457.1]

13. shikimate dehydrogenase (SHK3Dr), EC 1.1.1.25
   3-Dehydroshikimate + H+ + NADPH <-> NADP+ + Shikimate  (cytosol)
   Genes: (ENTAE_RS0115285 or ENTAE_RS0103290) or ENTAE_RS0121420 or WP_020079082.1 or (WP_020077815.1 or WP_015368266.1)

14. shikimate kinase (SHKK), EC 2.7.1.71
   ATP + Shikimate -> ADP + H+ + Shikimate 5-phosphate  (cytosol)
   Genes: 685445.4.3968_3.peg or 685445.4.565_1.peg

15. 3-phosphoshikimate 1-carboxyvinyltransferase (PSCVT), EC 2.5.1.19
   Phosphoenolpyruvate + Shikimate 5-phosphate <-> 5-O-(1-Carboxyvinyl)-3-phosphoshikimate + phosphate  (cytosol)
   Genes: 685445.4.3414_6.peg

16. chorismate synthase (CHORS), EC 4.2.3.5
   5-O-(1-Carboxyvinyl)-3-phosphoshikimate -> chorismate + phosphate  (cytosol)
   Genes: 685445.4.1559_9.peg

17. chorismate mutase (CHORM), EC 5.4.99.5
   chorismate -> Prephenate  (cytosol)
   Genes: 685445.4.1383_10_23.peg or 685445.4.1385_10_13.peg

18. Quinate:NAD+ 5-oxidoreductase (QUI5OR)
   NAD+ + Quinate <-> 3-Dehydroquinate + H+ + NADH  (cytosol)
   Genes: WP_020079024.1

19. Quinate:pyrroloquinoline-quinone 5-oxidoreductase (QUIDH), EC 1.1.99.25
   Pyrroloquinoline-quinone + Quinate -> 3-Dehydroquinate + Reduced pyrroloquinoline-quinone  (cytosol)
   Genes: ENTAE_RS0114900 or ENTAE_RS0111795

20. Phenylacetaldehyde:NAD+ Oxidoreductase Phenylalanine Metabolism Styrene Degradation (r0545), EC 1.2.1.5
   H2O + NAD+ + phenylacetaldehyde -> 2 H+ + NADH + phenylacetate  (cytosol)
   Genes: ENTAE_RS0111560

21. Phenylacetate Coenzyme A Ligase (PACCOAL), EC 6.2.1.30
   ATP + CoA + phenylacetate -> AMP + phenylacetyl-CoA(4-) + Diphosphate  (cytosol)
   Genes: ENTAE_RS0111630

22. predicted multicomponent oxygenase/reductase subunit for phenylacetic acid degradation (PHACOAO), EC 1.14.13.149
   H2O + O2 + phenylacetyl-CoA(4-) -> cis-dihydrodiol derivative of phenylacetyl-CoA  (cytosol)

23. Beta-ketoadipyl-CoA thiolase (KACOAT2), EC 2.3.1.16
   CoA + cis-dihydrodiol derivative of phenylacetyl-CoA + H2O -> Acetyl-CoA + 3-hydroxyadipyl-CoA  (cytosol)